One subsystem of 867_or_mb1_mdr_rdr_dp_mb2_lib_bz_fix (JorgeAEP/JorgeEspejel_MasterThesis), a genome-scale metabolic model of an organism or community that the file does not name: 5 reactions and 6 genes.
The model file names no subsystems; reactions are grouped by the subsystem or pathway that their identifiers have in BiGG, VMH, KEGG or MetaCyc, so a group may be only a fragment of its pathway.

1. Nicotinate-mononucleotide adenylyltransferase, EC 6.3.5.1
   ATP + Deamino-NAD+ + L-Glutamine + H2O -> AMP + L-Glutamate + H+ + Nicotinamide adenine dinucleotide + Diphosphate  (cytosol)
   Genes: NKCLLO_01602 or NKCLLO_03744

2. 5'-nucleotidase, EC 3.1.3.-, 3.1.3.5
   H2O + Nicotinate D-ribonucleotide -> Nicotinate D-ribonucleoside + Phosphate  (cytosol)
   Genes: NKCLLO_03372 or NKCLLO_04220

3. Nicotinamide ribonucleotide phosphohydrolase, EC 3.1.3.-, 3.1.3.5
   H2O + NMN -> Phosphate + N Ribosylnicotinamide  (cytosol)
   Genes: NKCLLO_03372 or NKCLLO_04220

4. Purine nucleoside phosphorylase, EC 2.4.2.1
   Phosphate + N Ribosylnicotinamide <-> H+ + Nicotinamide + Alpha-D-Ribose 1-phosphate  (cytosol)
   Genes: NKCLLO_00061

5. NMN synthetase, EC 2.4.2.12
   H+ + Nicotinamide + 5-Phospho-alpha-D-ribose 1-diphosphate -> NMN + Diphosphate  (cytosol)
   Genes: NKCLLO_02726

Genes: NKCLLO_01602, NKCLLO_03744, NKCLLO_03372, NKCLLO_04220, NKCLLO_02726, NKCLLO_00061

Subsystem: NAD Metabolism